Faecalibacterium_prausnitzii_SL3_3_kbase_refined (hzauzqy/Exogenous-Nutrients): Vitamin B2 metabolism
Organism: Faecalibacterium prausnitzii
10 reactions and 9 genes.

1. 3,4-Dihydroxy-2-butanone-4-phosphate synthase (DB4PS), EC 4.1.99.12
   D-ribulose 5-phosphate(2-) => 3,4-dihydroxy-2-butanone 4-phosphate + Formate + H+  (cytosol)
   Genes: Faecalibacterium_prausnitzii_SL3_3.fna_assembly.RAST.CDS.1758

2. riboflavin synthase (RBFSa), EC 2.5.1.78, 2.5.1.9
   4-(1-D-Ribitylamino)-5-aminouracil + 3,4-dihydroxy-2-butanone 4-phosphate => 6,7-Dimethyl-8-(1-D-ribityl)lumazine + 2 H2O + phosphate  (cytosol)
   Genes: Faecalibacterium_prausnitzii_SL3_3.fna_assembly.RAST.CDS.1757

3. riboflavin synthase (RBFSb), EC 2.5.1.9
   2 6,7-Dimethyl-8-(1-D-ribityl)lumazine => 4-(1-D-Ribitylamino)-5-aminouracil + Riboflavin  (cytosol)
   Genes: Faecalibacterium_prausnitzii_SL3_3.fna_assembly.RAST.CDS.1759

4. Riboflavin Kinase (RBFK), EC 2.7.1.26
   ATP + Riboflavin => ADP + FMN + H+  (cytosol)
   Genes: Faecalibacterium_prausnitzii_SL3_3.fna_assembly.RAST.CDS.2776

5. FMN Adenylyltransferase (FMNAT), EC 2.7.7.2
   ATP + FMN + H+ => FAD + Diphosphate  (cytosol)
   Genes: Faecalibacterium_prausnitzii_SL3_3.fna_assembly.RAST.CDS.2776

6. GTP cyclohydrolase II (GTPCII)
   GTP + 3 H2O => 2,5-Diamino-6-hydroxy-4-(5-phosphoribosylamino)-pyrimidine + Formate + 2 H+ + Diphosphate  (cytosol)
   Genes: Faecalibacterium_prausnitzii_SL3_3.fna_assembly.RAST.CDS.1758

7. diaminohydroxyphosphoribosylaminopyrimidine deaminase (DHPPDA)
   2,5-Diamino-6-hydroxy-4-(5-phosphoribosylamino)-pyrimidine + H2O + H+ => 5-Amino-6-(5-phosphoribosylamino)uracil + Ammonium  (cytosol)
   Genes: Faecalibacterium_prausnitzii_SL3_3.fna_assembly.RAST.CDS.1760

8. 5-amino-6-(5-phosphoribosylamino)uracil reductase (APRAUR), EC 1.1.1.193
   5-Amino-6-(5-phosphoribosylamino)uracil + H+ + NADPH => 5-Amino-6-(5-phosphoribitylamino)uracil + NADP+  (cytosol)
   Genes: Faecalibacterium_prausnitzii_SL3_3.fna_assembly.RAST.CDS.1760

9. GTP diphosphokinase (GTPDPK), EC 2.7.6.5
   ATP + GTP => AMP + Guanosine 3-diphosphate 5-triphosphate + H+  (cytosol)
   Genes: Faecalibacterium_prausnitzii_SL3_3.fna_assembly.RAST.CDS.2964

10. 5-Nucleotidase (dTMP) (NTD5_a), EC 3.1.3.35, 3.1.3.5, 3.1.3.89
   H2O + NMN => phosphate + N-Ribosylnicotinamide  (cytosol)
   Genes: Faecalibacterium_prausnitzii_SL3_3.fna_assembly.RAST.CDS.1993 or Faecalibacterium_prausnitzii_SL3_3.fna_assembly.RAST.CDS.822 or Faecalibacterium_prausnitzii_SL3_3.fna_assembly.RAST.CDS.3028